One subsystem of Path2Models BMID000000142717, a genome-scale metabolic model of Pseudomonas aeruginosa NCGM2.S1: 19 reactions and 16 genes.
The model assigns no subsystems; reactions are grouped by the KEGG pathway of their KEGG reaction, so a group may be only a fragment of its pathway. Arrows are two-way because the pipeline did not curate directions.

reaction | equation | compartment | EC | gene rule | PMID
D-glycero-beta-D-manno-heptose-7-phosphate aldose-ketose-isomerase | sedoheptulose 7-phosphate(2-) <-> D-glycero-beta-D-manno-heptose 7-phosphate | intracellular | 5.3.1.28 | NCGM2_1178 | -
ATP:D-glycero-beta-D-manno-heptose 7-phosphate 1-phosphotransferase | H(+) + D-glycero-beta-D-manno-heptose 1,7-bisphosphate + ADP <-> D-glycero-beta-D-manno-heptose 7-phosphate + ATP | intracellular | 2.7.1.167 | NCGM2_0519 | -
D-glycero-beta-D-manno-heptose 1,7-bisphosphate 7-phosphohydrolase | D-glycero-beta-D-manno-heptose 1,7-bisphosphate + H2O <-> D-glycero-beta-D-manno-heptose 1-phosphate + phosphate | intracellular | 3.1.3.82 | NCGM2_0006 | -
ATP:D-glycero-beta-D-manno-heptose 1-phosphate adenylyltransferase | H(+) + D-glycero-beta-D-manno-heptose 1-phosphate + ATP <-> diphosphate(3-) + ADP-D-glycero-D-manno-heptose(2-) | intracellular | 2.7.7.70 | NCGM2_0519 | -
ADP-D-glycero-D-manno-heptose 6-epimerase | ADP-D-glycero-D-manno-heptose(2-) <-> ADP-L-glycero-beta-D-manno-heptose | intracellular | 5.1.3.20 | NCGM2_4467 | -
CTP:3-deoxy-D-manno-octulosonate cytidylyltransferase | H(+) + diphosphate(3-) + CMP-3-deoxy-D-manno-octulosonate <-> CTP(3-) + 3-deoxy-D-manno-octulosonate | intracellular | 2.7.7.38 | NCGM2_4093 | -
3-Deoxy-D-manno-octulosonate-8-phosphate 8-phosphohydrolase | phosphate + 3-deoxy-D-manno-octulosonate <-> 8-phosphonato-3-deoxy-D-manno-oct-2-ulosonate(3-) + H2O | intracellular | 3.1.3.45 | NCGM2_1144 | -
phosphoenolpyruvate:D-arabinose-5-phosphate C-(1-carboxyvinyl)transferase (phosphate-hydrolysing, 2-carboxy-2-oxoethyl-forming) | D-arabinose 5-phosphate + H2O + phosphoenolpyruvate <-> 8-phosphonato-3-deoxy-D-manno-oct-2-ulosonate(3-) + phosphate | intracellular | 2.5.1.55, 4.1.2.16 | NCGM2_4767 | -
R05146 | (KDO)2-(lauroyl)-lipid IVA + holo-[acyl-carrier protein] <-> a dodecanoyl-[acp] + (KDO)2-lipid IVA | intracellular | 2.3.1.- | NCGM2_0011 or NCGM2_4365 | -
CMP-3-deoxy-D-manno-oct-2-ulosonate:(KDO)-lipid IVA 3-deoxy-D-manno-oct-2-ulosonate transferase | H(+) + CMP + (KDO)2-lipid IVA <-> (KDO)-lipid IVA + CMP-3-deoxy-D-manno-octulosonate | intracellular | 2.4.99.13 | NCGM2_0527 | -
CMP-3-deoxy-D-manno-oct-2-ulosonate:lipid IVA 3-deoxy-D-manno-oct-2-ulosonate transferase | H(+) + (KDO)-lipid IVA + CMP <-> lipid IVA(4-) + CMP-3-deoxy-D-manno-octulosonate | intracellular | 2.4.99.12 | NCGM2_0527 | -
ATP:2,3,2',3'-tetrakis(3-hydroxytetradecanoyl)-D-glucosaminyl-beta-D-1,6-glucosaminyl-alpha-phosphate 4-O'-phosphotransferase | H(+) + lipid IVA(4-) + ADP <-> lipid A disaccharide + ATP | intracellular | 2.7.1.130 | NCGM2_4095 | -
UDP-2,3-bis(3-hydroxytetradecanoyl)glucosamine:2,3-bis-(3-hydroxytetradecanoyl)-alpha-D-glucosaminyl-1-phosphate 2,3-bis(3-hydroxytetradecanoyl)-glucosaminyltransferase | H(+) + lipid A disaccharide + UDP <-> UDP-2,3-bis(3-hydroxytetradecanoyl)-D-glucosamine(2-) + lipid X(2-) | intracellular | 2.4.1.182 | NCGM2_4774 | -
UDP-2,3-bis[(3R)-3-hydroxymyristoyl]-alpha-D-glucosamine 2,3-bis[(3R)-3-hydroxymyristoyl]-beta-D-glucosaminyl 1-phosphate phosphohydrolase | 2 H(+) + lipid X(2-) + UMP(2-) <-> UDP-2,3-bis(3-hydroxytetradecanoyl)-D-glucosamine(2-) + H2O | intracellular | 3.6.1.54 | NCGM2_2696 | -
(3R)-3-hydroxymyristoyl-[acyl-carrier protein]:UDP-3-O-[(3R)-3-hydroxymyristoyl]-alpha-D-glucosamine N-acetyltransferase | UDP-2,3-bis(3-hydroxytetradecanoyl)-D-glucosamine(2-) + holo-[acyl-carrier protein] <-> (3R)-3-Hydroxytetradecanoyl-[acyl-carrier protein] + UDP-3-O-[(3R)-3-hydroxytetradecanoyl]-D-glucosamine(1-) | intracellular | 2.3.1.191 | NCGM2_4777 | -
(R)-3-Hydroxytetradecanoly-[acyl-carrier-protein]:UDP-N-acetyl-glucosamine 3-O-(3-hydroxytetradecanoyl)transferase | UDP-3-O-[(3R)-3-hydroxytetradecanoyl]-N-acetyl-alpha-D-glucosamine + holo-[acyl-carrier protein] <-> (3R)-3-Hydroxytetradecanoyl-[acyl-carrier protein] + UDP-N-acetyl-alpha-D-glucosamine(2-) | intracellular | 2.3.1.129 | NCGM2_4775 | -
UDP-3-O-[(3R)-3-hydroxymyristoyl]-N-acetylglucosamine amidohydrolase | H2O + UDP-3-O-[(3R)-3-hydroxytetradecanoyl]-N-acetyl-alpha-D-glucosamine <-> UDP-3-O-[(3R)-3-hydroxytetradecanoyl]-D-glucosamine(1-) + acetate | intracellular | 3.5.1.108 | NCGM2_1197 | -
D-glycero-alpha-D-manno-heptose 1,7-bisphosphate 7-phosphohydrolase | H2O + D-glycero-alpha-D-manno-heptose 1,7-bisphosphate <-> D-glycero-alpha-D-manno-heptose 1-phosphate + phosphate | intracellular | 3.1.3.83 | NCGM2_0006 | -
D-glycero-alpha-D-manno-heptose 7-phosphate aldose-ketose-isomerase | sedoheptulose 7-phosphate(2-) <-> D-glycero-alpha-D-manno-heptose 7-phosphate | intracellular | 5.3.1.28 | NCGM2_1178 | -

Subsystem: Lipopolysaccharide biosynthesis